Path2Models BMID000000142247: Isoquinoline alkaloid biosynthesis
Organism: Phaeobacter gallaeciensis (strain 2.10)
2 reactions and 4 genes.
The model assigns no subsystems; reactions are grouped by the KEGG pathway of their KEGG reaction, so a group may be only a fragment of its pathway. Arrows are two-way because the pipeline did not curate directions.

reaction | equation | compartment | EC | gene rule | PMID
MNXR32524_i: L-tyrosine:2-oxoglutarate aminotransferase | 2-oxoglutarate + L-tyrosine zwitterion <-> 3-(4-hydroxyphenyl)pyruvate + L-glutamate | intracellular | 2.6.1.1, 2.6.1.5, 2.6.1.57, 2.6.1.9 | PGA2_c20100 or PGA2_c21950 or PGA2_c23240 or PGA2_c27340 | -
MNXR14134_i: L-Tyrosine:oxygen oxidoreductase (deaminating) | H(+) + H2O + dioxygen + L-tyrosine zwitterion <-> H(+) + NH4(+) + 3-(4-hydroxyphenyl)pyruvate + hydrogen peroxide | intracellular | 1.4.3.2 | PGA2_c20100 or PGA2_c21950 or PGA2_c23240 or PGA2_c27340 | -